Transport, extracellular in Staphylococcus epidermidis NIHLM031 (part 2 of 2)
Subsystem of AGORA2 Staphylococcus epidermidis NIHLM031, a genome-scale metabolic model of Staphylococcus epidermidis NIHLM031, version 2.01. It holds 167 reactions and 136 genes.

80. Glycyl-L-tyrosine transport via ABC system
   ATP [cytosol] + Glycyl-L-tyrosine [extracellular space] + Water [cytosol] => ADP [cytosol] + Glycyl-L-tyrosine [cytosol] + proton [cytosol] + hydrogenphosphate [cytosol]
   Genes: HMPREF9980_RS07180 or HMPREF9980_RS07170 or HMPREF9980_RS07175 or HMPREF9980_RS05230 or HMPREF9980_RS07185

81. Glycine Reversible Transport via Proton Symport
   Glycine [extracellular space] + proton [extracellular space] <=> Glycine [cytosol] + proton [cytosol]
   Genes: 979214.3.1571_7.peg or 979214.3.1572_7.peg or 979214.3.1931_7.peg or 979214.3.2_7.peg

82. H2O Transport via Diffusion
   Water [extracellular space] <=> Water [cytosol]

83. Heme transport via ABC system, EC 3.6.3.41
   ATP [cytosol] + Water [cytosol] + Protoheme [extracellular space] => ADP [cytosol] + proton [cytosol] + Protoheme [cytosol] + hydrogenphosphate [cytosol]
   Genes: HMPREF9980_RS11325 and HMPREF9980_RS11330 and HMPREF9980_RS11320

84. Mercury (Hg+2) ABC transporter
   ATP [cytosol] + Water [cytosol] + Hg2+ [cytosol] => ADP [cytosol] + proton [cytosol] + Hg2+ [extracellular space] + hydrogenphosphate [cytosol]
   Genes: HMPREF9980_RS03340

85. Transport of L-Histidine by Y+ Transporter
   L-histidine [cytosol] <=> L-histidine [extracellular space]
   Genes: 979214.3.1300_16.peg

86. Hydroxymethylpyrimidine transport via ABC
   4-Amino-5-hydroxymethyl-2-methylpyrimidine [extracellular space] + ATP [cytosol] + Water [cytosol] => 4-Amino-5-hydroxymethyl-2-methylpyrimidine [cytosol] + ADP [cytosol] + proton [cytosol] + hydrogenphosphate [cytosol]
   Genes: 979214.3.245_28.peg or 979214.3.246_29.peg or 979214.3.247_26.peg

87. L-isoleucine reversible transport via proton symport
   proton [extracellular space] + L-isoleucine [extracellular space] <=> proton [cytosol] + L-isoleucine [cytosol]
   Genes: HMPREF9980_RS05180 or HMPREF9980_RS08320 or HMPREF9980_RS03195

88. Transport of L-Isoleucine  via Sodium Symport
   L-isoleucine [extracellular space] + Sodium [extracellular space] => L-isoleucine [cytosol] + Sodium [cytosol]
   Genes: 979214.3.1377_27.peg or 979214.3.723_27.peg

89. Indole-3-pyruvate decarboxylase, EC 4.1.1.43, 4.1.1.74
   proton + Indolepyruvate <=> Carbon dioxide + indol-3-ylacetaldehyde  (cytosol)
   Genes: HMPREF9980_RS03730

90. Inosine Transport in via Proton Symport, Reversible
   proton [extracellular space] + Inosine [extracellular space] <=> proton [cytosol] + Inosine [cytosol]
   Genes: HMPREF9980_RS00695

91. Lactose transport via PEP:Pyr PTS, EC 2.8.3.1
   Lactose [extracellular space] + Phosphoenolpyruvate [cytosol] => Lactose 6-phosphate [cytosol] + Pyruvate [cytosol]
   Genes: HMPREF9980_RS09160

92. L-leucine reversible transport via proton symport
   proton [extracellular space] + L-leucine [extracellular space] <=> proton [cytosol] + L-leucine [cytosol]
   Genes: HMPREF9980_RS03195 or HMPREF9980_RS08320 or HMPREF9980_RS05180

93. Transport of L-Leucine via Sodium Symport
   L-leucine [extracellular space] + Sodium [extracellular space] => L-leucine [cytosol] + Sodium [cytosol]
   Genes: 979214.3.1377_27.peg or 979214.3.723_27.peg

94. L-Lactate Reversible Transport via Proton Symport
   proton [extracellular space] + L-lactate [extracellular space] <=> proton [cytosol] + L-lactate [cytosol]
   Genes: HMPREF9980_RS09405 or WP_002500849.1

95. na1[c]/malate symporter
   L-malate [extracellular space] + Sodium [extracellular space] <=> L-malate [cytosol] + Sodium [cytosol]
   Genes: HMPREF9980_RS05020

96. L-malate reversible transport via proton symport
   proton [extracellular space] + L-malate [extracellular space] <=> proton [cytosol] + L-malate [cytosol]
   Genes: HMPREF9980_RS05020

97. maltose transport via ABC system, EC 3.6.3.19
   ATP [cytosol] + Water [cytosol] + Maltose [extracellular space] => ADP [cytosol] + proton [cytosol] + Maltose [cytosol] + hydrogenphosphate [cytosol]
   Genes: HMPREF9980_RS08225

98. maltose transport via PEP:Pyr PTS
   Maltose [extracellular space] + Phosphoenolpyruvate [cytosol] => Maltose 6-phosphate [cytosol] + Pyruvate [cytosol]
   Genes: unknown genes and HMPREF9980_RS10555 and unknown gene

99. mannose transport via ABC transporter
   ATP [cytosol] + Water [cytosol] + D-Mannose [extracellular space] => ADP [cytosol] + proton [cytosol] + D-Mannose [cytosol] + hydrogenphosphate [cytosol]

100. D-mannose transport via PEP:Pyr PTS
   D-Mannose [extracellular space] + Phosphoenolpyruvate [cytosol] => D-Mannose 6-phosphate [cytosol] + Pyruvate [cytosol]
   Genes: HMPREF9980_RS03655 and HMPREF9980_RS03655 and HMPREF9980_RS10555 and HMPREF9980_RS03655 and unknown gene

101. L-methionyl-L-alanine transport via ABC system
   ATP [cytosol] + Water [cytosol] + L-methionyl-L-alanine [extracellular space] => ADP [cytosol] + proton [cytosol] + L-methionyl-L-alanine [cytosol] + hydrogenphosphate [cytosol]
   Genes: HMPREF9980_RS07180 or HMPREF9980_RS07170 or HMPREF9980_RS07175 or HMPREF9980_RS05230 or HMPREF9980_RS07185

102. D-methionine transport via ABC system
   ATP [cytosol] + Water [cytosol] + D-Methionine [extracellular space] => ADP [cytosol] + proton [cytosol] + D-Methionine [cytosol] + hydrogenphosphate [cytosol]
   Genes: (WP_002447728.1 or HMPREF9980_RS04425 or WP_002468872.1 or HMPREF9980_RS06815) and (HMPREF9980_RS04430 or HMPREF9980_RS06810) and unknown gene

103. L-methionine S-oxide transport via ABC system
   ATP [cytosol] + Water [cytosol] + L-Methionine Sulfoxide [extracellular space] => ADP [cytosol] + proton [cytosol] + L-Methionine Sulfoxide [cytosol] + hydrogenphosphate [cytosol]
   Genes: unknown gene and (HMPREF9980_RS06810 or HMPREF9980_RS04430) and (WP_002447728.1 or HMPREF9980_RS06815 or WP_002468872.1 or HMPREF9980_RS04425)

104. L-methionine R-oxide transport via ABC system
   ATP [cytosol] + Water [cytosol] + L-methionine-R-sulfoxide [extracellular space] => ADP [cytosol] + proton [cytosol] + L-methionine-R-sulfoxide [cytosol] + hydrogenphosphate [cytosol]
   Genes: unknown gene and (HMPREF9980_RS06810 or HMPREF9980_RS04430) and (WP_002447728.1 or HMPREF9980_RS04425 or WP_002468872.1 or HMPREF9980_RS06815)

105. L-methionine transport via ABC system
   ATP [cytosol] + Water [cytosol] + L-methionine [extracellular space] => ADP [cytosol] + proton [cytosol] + L-methionine [cytosol] + hydrogenphosphate [cytosol]
   Genes: 979214.3.1050_25.peg or 979214.3.1051_24.peg or 979214.3.1052_23.peg or 979214.3.1549_23.peg or 979214.3.1550_24.peg or 979214.3.1551_25.peg

106. L-methionine reversible transport via proton symport
   proton [extracellular space] + L-methionine [extracellular space] <=> proton [cytosol] + L-methionine [cytosol]
   Genes: 979214.3.524.peg

107. Menaquinone Secretion/ Uptake (Menaquinone 8)
   Menaquinone 8 [cytosol] <=> Menaquinone 8 [extracellular space]

108. mannitol transport via PEP:Pyr PTS
   D-Mannitol [extracellular space] + Phosphoenolpyruvate [cytosol] => D-Mannitol 1-phosphate [cytosol] + Pyruvate [cytosol]
   Genes: unknown genes and HMPREF9980_RS10555 and unknown gene

109. manganese transport via ABC system, EC 3.6.3.35
   ATP [cytosol] + Water [cytosol] + Mn2+ [extracellular space] => ADP [cytosol] + proton [cytosol] + Mn2+ [cytosol] + hydrogenphosphate [cytosol]
   Genes: HMPREF9980_RS03125 and HMPREF9980_RS03120 and unknown gene and HMPREF9980_RS03115

110. manganese transport in via proton symport
   proton [extracellular space] + Mn2+ [extracellular space] => proton [cytosol] + Mn2+ [cytosol]
   Genes: HMPREF9980_RS10450

111. Menaquinone 7 secretion
   Menaquinone 7 [cytosol] => Menaquinone 7 [extracellular space]

112. Nicotinic acid transport by proton symport reversible
   proton [cytosol] + Nicotinate [cytosol] <=> proton [extracellular space] + Nicotinate [extracellular space]

113. sodium transport out via proton antiport
   proton [extracellular space] + Sodium [cytosol] => proton [cytosol] + Sodium [extracellular space]
   Genes: HMPREF9980_RS02330 or (HMPREF9980_RS03110 or HMPREF9980_RS07255) or ((WP_002501181.1 or HMPREF9980_RS05680) and (HMPREF9980_RS07255 or HMPREF9980_RS03110))

114. Transport of Ammonium ion, EC 3.2.1.18
   Ammonium [extracellular space] <=> Ammonium [cytosol]

115. nitrate transport in via nitrite antiport
   Nitrite [cytosol] + Nitrate [extracellular space] => Nitrite [extracellular space] + Nitrate [cytosol]
   Genes: 979214.3.1319_9.peg

116. O2 transport in via diffusion
   O2 [extracellular space] => O2 [cytosol]

117. Oxalate secretion by diffusion
   oxalate(2-) [cytosol] => oxalate(2-) [extracellular space]

118. Lead (Pb+2) ABC transporter
   ATP [cytosol] + Water [cytosol] + Lead [cytosol] => ADP [cytosol] + proton [cytosol] + Lead [extracellular space] + hydrogenphosphate [cytosol]
   Genes: HMPREF9980_RS03340

119. pimelate transport via diffusion, reversible
   Pimelate [extracellular space] <=> Pimelate [cytosol]

120. phosphate transport via ABC system, EC 3.6.3.27
   ATP [cytosol] + Water [cytosol] + hydrogenphosphate [extracellular space] => ADP [cytosol] + proton [cytosol] + 2 hydrogenphosphate [cytosol]
   Genes: HMPREF9980_RS08430 and HMPREF9980_RS08415 and HMPREF9980_RS08420 and HMPREF9980_RS08425

121. Transport of Orthophosphate, EC 3.2.1.18
   proton [extracellular space] + hydrogenphosphate [extracellular space] <=> proton [cytosol] + hydrogenphosphate [cytosol]
   Genes: HMPREF9980_RS03240

122. Pantothenate sodium symporter
   Sodium [extracellular space] + (R)-Pantothenate [extracellular space] => Sodium [cytosol] + (R)-Pantothenate [cytosol]
   Genes: 979214.3.2098_1.peg

123. Diphosphate export via proton symport
   proton [cytosol] + Diphosphate [cytosol] => proton [extracellular space] + Diphosphate [extracellular space]
   Genes: HMPREF9980_RS03240

124. proline transporter
   Sodium [extracellular space] + L-proline [extracellular space] <=> Sodium [cytosol] + L-proline [cytosol]
   Genes: HMPREF9980_RS01855

125. Putrescine-ABC transport, EC 3.6.3.31
   ATP [cytosol] + Water [cytosol] + Putrescine [extracellular space] => ADP [cytosol] + proton [cytosol] + hydrogenphosphate [cytosol] + Putrescine [cytosol]
   Genes: unknown genes and HMPREF9980_RS10480 and HMPREF9980_RS10465 and HMPREF9980_RS10470 and HMPREF9980_RS10475

126. Pyridoxal transport via ECF transporter
   ATP [cytosol] + Water [cytosol] + Pyridoxal [extracellular space] => ADP [cytosol] + proton [cytosol] + hydrogenphosphate [cytosol] + Pyridoxal [cytosol]

127. riboflavin transport in via proton symport reversible
   proton [extracellular space] + Riboflavin [extracellular space] <=> proton [cytosol] + Riboflavin [cytosol]
   Genes: HMPREF9980_RS07935

128. Riboflavin Transport (ATP Dependent)
   ATP [cytosol] + Water [cytosol] + Riboflavin [extracellular space] => ADP [cytosol] + proton [cytosol] + hydrogenphosphate [cytosol] + Riboflavin [cytosol]
   Genes: 979214.3.805.peg

129. salicin transport via PEP:Pyr PTS
   Phosphoenolpyruvate [cytosol] + Salicin [extracellular space] => Pyruvate [cytosol] + Salicin 6-phosphate [cytosol]
   Genes: unknown genes and HMPREF9980_RS10555 and unknown gene

130. D sorbitol transport via PEPPyr PTS
   Phosphoenolpyruvate [cytosol] + D-glucitol [extracellular space] => Pyruvate [cytosol] + D-Sorbitol 6-phosphate [cytosol]
   Genes: unknown genes and HMPREF9980_RS10555

131. L-serine reversible transport via proton symport
   proton [extracellular space] + L-serine [extracellular space] <=> proton [cytosol] + L-serine [cytosol]
   Genes: HMPREF9980_RS11780 or HMPREF9980_RS02630

132. Siroheme transport via ABC system
   ATP [cytosol] + Water [cytosol] + Siroheme [extracellular space] => ADP [cytosol] + proton [cytosol] + hydrogenphosphate [cytosol] + Siroheme [cytosol]

133. sulfate transport in via proton symport
   proton [extracellular space] + sulfate [extracellular space] <=> proton [cytosol] + sulfate [cytosol]
   Genes: HMPREF9980_RS00135 or EQW00_RS12235

134. spermidine transport via ABC system, EC 3.6.3.31
   ATP [cytosol] + Water [cytosol] + Spermidine [extracellular space] => ADP [cytosol] + proton [cytosol] + hydrogenphosphate [cytosol] + Spermidine [cytosol]
   Genes: unknown genes and HMPREF9980_RS10480 and HMPREF9980_RS10470 and HMPREF9980_RS10465 and HMPREF9980_RS10475

135. succinate transport via proton symport
   proton [extracellular space] + Succinate [extracellular space] <=> proton [cytosol] + Succinate [cytosol]

136. sucrose transport via PEP:Pyr PTS, EC 2.7.1.69
   Phosphoenolpyruvate [cytosol] + Sucrose [extracellular space] => Pyruvate [cytosol] + Sucrose 6-phosphate [cytosol]
   Genes: unknown gene and HMPREF9980_RS10555 and HMPREF9980_RS05530 and HMPREF9980_RS05530

137. Thymidine Transport in via Proton Symport Reversible
   proton [extracellular space] + Thymidine [extracellular space] <=> proton [cytosol] + Thymidine [cytosol]
   Genes: HMPREF9980_RS00695

138. thiamine transport via ABC system
   ATP [cytosol] + Water [cytosol] + Thiamin [extracellular space] => ADP [cytosol] + proton [cytosol] + hydrogenphosphate [cytosol] + Thiamin [cytosol]
   Genes: 979214.3.1412_23.peg

139. L-threonine reversible transport via proton symport
   proton [extracellular space] + L-threonine [extracellular space] <=> proton [cytosol] + L-threonine [cytosol]

140. trehalose transport via PEP:Pyr PTS, EC 2.7.1.69
   Phosphoenolpyruvate [cytosol] + Trehalose [extracellular space] => Pyruvate [cytosol] + alpha,alpha-Trehalose 6-phosphate [cytosol]
   Genes: unknown genes and HMPREF9980_RS10555

141. uracil transport in via proton symport
   proton [extracellular space] + uracil [extracellular space] => proton [cytosol] + uracil [cytosol]
   Genes: HMPREF9980_RS10115

142. Urea Transport via Facilitate Diffusion
   Urea [extracellular space] <=> Urea [cytosol]
   Genes: HMPREF9980_RS08805

143. Uridine Transport in via Proton Symport Reversible
   proton [extracellular space] + Uridine [extracellular space] <=> proton [cytosol] + Uridine [cytosol]
   Genes: HMPREF9980_RS00695

144. L-valine reversible transport via proton symport
   proton [extracellular space] + L-valine [extracellular space] <=> proton [cytosol] + L-valine [cytosol]
   Genes: HMPREF9980_RS03195 or HMPREF9980_RS05180 or HMPREF9980_RS08320

145. L-Valine Transport in via Sodium Symport
   Sodium [extracellular space] + L-valine [extracellular space] => Sodium [cytosol] + L-valine [cytosol]
   Genes: 979214.3.1377_27.peg or 979214.3.723_27.peg

146. xanthine transport in via proton symport
   proton [extracellular space] + Xanthine [extracellular space] => proton [cytosol] + Xanthine [cytosol]
   Genes: 979214.3.1524.peg

147. zinc transport via ABC system, EC 3.6.3.5
   ATP [cytosol] + Water [cytosol] + Zinc [extracellular space] => ADP [cytosol] + proton [cytosol] + hydrogenphosphate [cytosol] + Zinc [cytosol]
   Genes: unknown gene and (HMPREF9980_RS05290 or HMPREF9980_RS02315) and HMPREF9980_RS07620

148. Major Facilitator (Mfs) Tcdb:2.A.18.6.3
   L-glutamate [extracellular space] + Sodium [extracellular space] => L-glutamate [cytosol] + Sodium [cytosol]
   Genes: HMPREF9980_RS09305

149. Y+Lat2 Utilized Transport
   L-arginine [extracellular space] + Ornithine [cytosol] <=> L-arginine [cytosol] + Ornithine [extracellular space]
   Genes: 979214.3.1387.peg or 979214.3.1389.peg or 979214.3.1701.peg

150. Major Facilitator(MFS) TCDB:2.A.1.14.6
   Chloride [extracellular space] <=> Chloride [cytosol]

151. 7-Aminoclonazepam transport, reversible, hypothetical reaction
   7-Aminoclonazepam [extracellular space] <=> 7-Aminoclonazepam [cytosol]

152. 7-Amino Nitrozepam transport, reversible, hypothetical reaction
   7-Amino Nitrozepam [extracellular space] <=> 7-Amino Nitrozepam [cytosol]

153. Chloramphenicol transport, reversible, hypothetical reaction
   Chloramphenicol [extracellular space] <=> Chloramphenicol [cytosol]

154. Clonazepam transport, reversible, hypothetical reaction
   Clonazepam [extracellular space] <=> Clonazepam [cytosol]

155. Nitrosochloramphenicol transport, reversible, hypothetical reaction
   Nitrosochloramphenicol [extracellular space] <=> Nitrosochloramphenicol [cytosol]

156. Nitrazepam transport, reversible, hypothetical reaction
   Nitrazepam, Benzalin, Neozepam [extracellular space] <=> Nitrazepam, Benzalin, Neozepam [cytosol]

157. Copper transport via ABC system, EC 3.6.3.4
   ATP [cytosol] + Cu2+ [extracellular space] + Water [cytosol] => ADP [cytosol] + Cu2+ [cytosol] + proton [cytosol] + hydrogenphosphate [cytosol]
   Genes: HMPREF9980_RS03465 or HMPREF9980_RS03340

158. Copper export via ATPase, EC 3.6.3, 3.6.3.4
   ATP [cytosol] + Cu2+ [cytosol] + Water [cytosol] => ADP [cytosol] + Cu2+ [extracellular space] + proton [cytosol] + hydrogenphosphate [cytosol]
   Genes: HMPREF9980_RS03340 or HMPREF9980_RS03465

159. Folate Transport by ABCa11
   ATP [cytosol] + Folate [cytosol] + Water [cytosol] => ADP [cytosol] + Folate [extracellular space] + proton [cytosol] + hydrogenphosphate [cytosol]
   Genes: 979214.3.547_26.peg or 979214.3.548_27.peg or 979214.3.549_27.peg

160. Folate transport via ECF transporter
   ATP [cytosol] + Folate [extracellular space] + Water [cytosol] => ADP [cytosol] + Folate [cytosol] + proton [cytosol] + hydrogenphosphate [cytosol]

161. potassium transport via uniport reversible (facilitated diffusion)
   potassium [extracellular space] <=> potassium [cytosol]

162. potassium proton antiporter irreversible
   proton [extracellular space] + potassium [cytosol] => proton [cytosol] + potassium [extracellular space]
   Genes: HMPREF9980_RS10535

163. ammonium transport out via K+ antiport
   potassium [cytosol] + Ammonium [extracellular space] => potassium [extracellular space] + Ammonium [cytosol]
   Genes: HMPREF9980_RS02080

164. magnesium transport via ABC system, EC 3.6.3.2
   ATP [cytosol] + Water [cytosol] + magnesium [extracellular space] => ADP [cytosol] + proton [cytosol] + magnesium [cytosol] + hydrogenphosphate [cytosol]

165. magnesium transport in/out via permease (no H+)
   magnesium [cytosol] <=> magnesium [extracellular space]
   Genes: WP_002501062.1 or (HMPREF9980_RS09315 or HMPREF9980_RS05535)

166. D-ribose transport out via ABC system
   ATP [cytosol] + Water [cytosol] + D-ribose [cytosol] => ADP [cytosol] + proton [cytosol] + hydrogenphosphate [cytosol] + D-ribose [extracellular space]
   Genes: unknown gene and HMPREF9980_RS02240 and unknown genes

167. D-ribose transport via ABC system, EC 3.6.3.17
   ATP [cytosol] + Water [cytosol] + D-ribose [extracellular space] => ADP [cytosol] + proton [cytosol] + hydrogenphosphate [cytosol] + D-ribose [cytosol]
   Genes: (HMPREF9980_RS02240 and unknown genes or HMPREF9980_RS02235